AGORA2 Escherichia coli P0305260 8: Terpenoid backbone biosynthesis
Organism: Escherichia coli P0305260 8
16 reactions and 9 genes.

- Glyceraldehyde 3-phosphate + proton + Pyruvate => Carbon dioxide + 1-deoxy-D-xylulose 5-phosphate in the cytosol. 1-deoxy-D-xylulose 5-phosphate synthase (EC 4.1.3.37), encoded by 1116082.3.612.peg.
- 1-deoxy-D-xylulose 5-phosphate + proton + Nicotinamide adenine dinucleotide phosphate - reduced <=> 2-C-methyl-D-erythritol 4-phosphate + Nicotinamide adenine dinucleotide phosphate in the cytosol. 1-deoxy-D-xylulose reductoisomerase, reversible (EC 1.1.1.267), encoded by ECP03052608_RS20800.
- 2-C-methyl-D-erythritol 4-phosphate + CTP + proton => 4-(cytidine 5-diphospho)-2-C-methyl-D-erythritol + Diphosphate in the cytosol. 2-C-methyl-D-erythritol 4-phosphate cytidylyltransferase (EC 2.7.7.60), encoded by ECP03052608_RS08205.
- 4-(cytidine 5-diphospho)-2-C-methyl-D-erythritol + ATP => 2-phospho-4-(cytidine 5-diphospho)-2-C-methyl-D-erythritol + ADP + proton in the cytosol. 4-(cytidine 5-diphospho)-2-C-methyl-D-erythritol kinase (EC 2.7.1.148), encoded by ECP03052608_RS15175.
- 2-phospho-4-(cytidine 5-diphospho)-2-C-methyl-D-erythritol => 2-C-methyl-D-erythritol 2,4-cyclodiphosphate + CMP in the cytosol. 2-C-methyl-D-erythritol 2,4-cyclodiphosphate synthase (EC 4.6.1.12), encoded by ECP03052608_RS08210.
- 2-C-methyl-D-erythritol 2,4-cyclodiphosphate + Nicotinamide adenine dinucleotide - reduced => 1-hydroxy-2-methyl-2-(E)-butenyl 4-diphosphate + Water + Nicotinamide adenine dinucleotide in the cytosol. 2C-methyl-D-erythritol 2,4 cyclodiphosphate dehydratase (EC 1.17.7.1), encoded by ECP03052608_RS09185.
- 1-hydroxy-2-methyl-2-(E)-butenyl 4-diphosphate + proton + Nicotinamide adenine dinucleotide - reduced => Dimethylallyl diphosphate + Water + Nicotinamide adenine dinucleotide in the cytosol. 1-hydroxy-2-methyl-2-(E)-butenyl 4-diphosphate reductase (dmpp) (EC 1.17.1.2), encoded by ECP03052608_RS21505.
- 1-hydroxy-2-methyl-2-(E)-butenyl 4-diphosphate + proton + Nicotinamide adenine dinucleotide phosphate - reduced <=> Dimethylallyl diphosphate + Water + Nicotinamide adenine dinucleotide phosphate in the cytosol. 4-hydroxy-3-methylbut-2-enyl diphosphate reductase (NADP), reversible (EC 1.17.1.2), encoded by ECP03052608_RS21505.
- 1-hydroxy-2-methyl-2-(E)-butenyl 4-diphosphate + proton + Nicotinamide adenine dinucleotide - reduced => Water + Isopentenyl diphosphate + Nicotinamide adenine dinucleotide in the cytosol. 1-hydroxy-2-methyl-2-(E)-butenyl 4-diphosphate reductase (ipdp) (EC 1.17.1.2), encoded by ECP03052608_RS21505.
- 2-trans,6-trans,10-trans-geranylgeranyl diphosphate(3-) + Isopentenyl diphosphate => all-trans-Pentaprenyl diphosphate + Diphosphate in the cytosol. geranylgeranyltranstransferase (EC 2.5.1.81), encoded by ECP03052608_RS05985.
- Isopentenyl diphosphate + all-trans-Pentaprenyl diphosphate => all-trans-Hexaprenyl diphosphate + Diphosphate in the cytosol. trans-pentaprenyltranstransferase (EC 2.5.1.90), encoded by ECP03052608_RS05985.
- all-trans-Hexaprenyl diphosphate + Isopentenyl diphosphate => all-trans-Heptaprenyl diphosphate + Diphosphate in the cytosol. trans-hexaprenyltranstransferase (EC 2.5.1.30), encoded by ECP03052608_RS05985.
- all-trans-Heptaprenyl diphosphate + Isopentenyl diphosphate => all-trans-Octaprenyl diphosphate + Diphosphate in the cytosol. all-trans-Heptaprenyltransferase (EC 2.5.1.90), encoded by ECP03052608_RS05985.
- Farnesyl diphosphate + 4 Isopentenyl diphosphate => all-trans-Heptaprenyl diphosphate + 4 Diphosphate in the cytosol. prenyl transferase (EC 2.5.1.30), no gene assigned.
- 1-hydroxy-2-methyl-2-(E)-butenyl 4-diphosphate + proton + Nicotinamide adenine dinucleotide phosphate - reduced => Water + Isopentenyl diphosphate + Nicotinamide adenine dinucleotide phosphate in the cytosol. isopentenyl-diphosphateNAD(P)+ oxidoreductase (EC 1.17.1.2), encoded by ECP03052608_RS21505.
- 4-hydroxybenzoate + all-trans-Nonaprenyl diphosphate; solanesyl diphosphate <=> Nonaprenyl-4-hydroxybenzoate + Diphosphate in the cytosol. solanesyl-diphosphate:4-hydroxybenzoate nonaprenyltransferase, encoded by ECP03052608_RS01870.